Glutathione metabolism in Gemella haemolysans ATCC 10379
Subsystem of AGORA2 Gemella haemolysans ATCC 10379, a genome-scale metabolic model of Gemella haemolysans ATCC 10379, version 2.01. It holds 4 reactions and 6 genes.
Reactions are grouped by the subsystem they have in other AGORA2 strains.

reaction | equation | compartment | EC | gene rule | PMID
Alanyl Aminopeptidase (Cys-Gly) | L-cysteinylglycine + Water -> L-cysteine + Glycine | cytoplasm | 3.4.11.1, 3.4.11.2, 3.4.11.23, 3.4.13.-, 3.4.13.18 | g.2189.peg.1453 or g.2189.peg.109 or g.2189.peg.1194 or g.2189.peg.1556 or g.2189.peg.1556 | -
Gamma-Glutamylcysteine Synthetase | ATP + L-cysteine + L-glutamate -> ADP + gamma-L-Glutamyl-L-cysteine + proton + hydrogenphosphate | cytoplasm | 6.3.2.2 | g.2189.peg.1173 | -
Glutathione Synthetase | ATP + gamma-L-Glutamyl-L-cysteine + Glycine -> ADP + Reduced glutathione + proton + hydrogenphosphate | cytoplasm | 6.3.2.3 | g.2189.peg.1173 | -
glutathione disulfide reductase | 2 Reduced glutathione + Nicotinamide adenine dinucleotide phosphate <-> Oxidized glutathione + proton + Nicotinamide adenine dinucleotide phosphate - reduced | cytoplasm | 1.8.1.7 | g.2189.peg.265 | -